Cell wall biosynthesis in Streptococcus agalactiae BSU454
Subsystem of AGORA2 Streptococcus agalactiae BSU454, a genome-scale metabolic model of Streptococcus agalactiae BSU454, version 2.01. It holds 61 reactions and 35 genes.

- CMP + 2 proton + Plasmenylethanolamine ⇌ 1-Alkenyl-2-acylglycerol + CDP-ethanolamine(1-) in the cytosol. R07384, encoded by mraY or SAG0093_RS117440.
- N-Acetyl-beta-D-mannosaminyl-1,4-N-acetyl-D- glucosaminyldiphosphoundecaprenol + 45 CDPglycerol ⇌ 45 CMP + 45 proton + Prenol-45n teichoic acid in the cytosol. CDP-glycerol polyglycerophosphate glycerophosphotransferase, no gene assigned.
- 45 D-alanine + 45 ATP + Prenol-45n teichoic acid → 45 AMP + 45 Water + 45 Diphosphate + Prenol-45n teichoic acid-alanine substituted in the cytosol. D-alanine-polyphosphoribitol ligase, encoded by SAG0093_RS116060 and SAG0093_RS116065 and (SAG0093_RS116055 or dltC) and SAG0093_RS116050.
- Peptidoglycan polymer (n-1 subunits) + Prenol-45n teichoic acid-alanine substituted ⇌ glycerol teichoic acid (n=45), linked, D-ala substituted + Undecaprenyl phosphate in the cytosol. Teichoic acid D-alanine substituted export, no gene assigned.
- UDP-N-acetyl-alpha-D-glucosamine(2-) + Undecaprenyl phosphate → UMP + Undecaprenyl diphospho N-acetyl-glucosamine in the cytosol. UDP-N-acetylglucosamine:undecaprenylphosphate N-acetylglucosamine -1-phosphate transferase (EC 2.7.8.33), encoded by SAG0093_RS117165.
- Water + 30 UDP-N-acetyl-D-galactosamine(2-) + 30 UDPglucose ⇌ minor teichoic acid (acetylgalactosamine glucose phosphate, n=30) + 30 UDP + 30 UMP in the cytosol. Minor teichoic acid synthesis (n=30), no gene assigned.
- UDP-N-acetylmuramoyl-L-alanyl-gamma-D-glutamyl-L-lysyl-D-alanyl-D-alanine + Undecaprenyl phosphate → Undecaprenyl-diphospho-N-acetylmuramoyl-L-alanyl-gamma-D-glutamyl-L-lysyl-D-alanyl-D-alanine + UMP in the cytosol. phospho-N-acetylmuramoyl-pentapeptide-transferase (gamma-glutamate) (EC 2.7.8.13), encoded by mraY or SAG0093_RS117440.
- Undecaprenyl-diphospho-N-acetylmuramoyl-L-alanyl-gamma-D-glutamyl-L-lysyl-D-alanyl-D-alanine + UDP-N-acetyl-alpha-D-glucosamine(2-) → proton + Undecaprenyl-diphospho-N-acetylmuramoyl-(N-acetylglucosamine)-L-alanyl-gamma-D-glutamyl-L-lysyl-D-alanyl-D-alanine + UDP in the cytosol. UDP-N-acetylglucosamine-N-acetylmuramyl-(pentapeptide)pyrophosphoryl-undecaprenol N-acetylglucosamine transferase (EC 2.4.1.227), encoded by SAG0093_RS119500 or QOR44_RS02635.
- ATP + Ammonium + Undecaprenyl-diphospho-N-acetylmuramoyl-(N-acetylglucosamine)-L-alanyl-gamma-D-glutamyl-L-lysyl-D-alanyl-D-alanine → ADP + proton + hydrogenphosphate + Undecaprenyl-diphospho-N-acetylmuramoyl-(N-acetylglucosamine)-L-alanyl-D-isoglutaminyl-L-lysyl-D-alanyl-D-alanine in the cytosol. glutamine synthetase (uaaGgla) (EC 6.3.1.2), encoded by SAG0093_RS115930.
- Undecaprenyl phosphate + UDP-N-acetylmuramoyl-L-alanyl-D-glutamyl-meso-2,6-diaminopimeloyl-D-alanyl-D-alanine → Undecaprenyl-diphospho-N-acetylmuramoyl-L-alanyl-D-glutamyl-meso-2,6-diaminopimeloyl-D-alanyl-D-alanine + UMP in the cytosol. phospho-N-acetylmuramoyl-pentapeptide-transferase (meso-2,6-diaminopimelate) (EC 2.7.8.13), encoded by mraY or SAG0093_RS117440.
- UDP-N-acetyl-alpha-D-glucosamine(2-) + Undecaprenyl-diphospho-N-acetylmuramoyl-L-alanyl-D-glutamyl-meso-2,6-diaminopimeloyl-D-alanyl-D-alanine → proton + Undecaprenyl-diphospho-N-acetylmuramoyl-(N-acetylglucosamine)-L-ala-D-glu-meso-2,6-diaminopimeloyl-D-ala-D-ala + UDP in the cytosol. UDP-N-acetylglucosamine-N-acetylmuramyl-(pentapeptide)pyrophosphoryl-undecaprenol N-acetylglucosamine transferase (EC 2.4.1.227), encoded by SAG0093_RS119500 or QOR44_RS02635.
- ATP + Ammonium + Undecaprenyl-diphospho-N-acetylmuramoyl-(N-acetylglucosamine)-L-ala-D-glu-meso-2,6-diaminopimeloyl-D-ala-D-ala → ADP + proton + hydrogenphosphate + Undecaprenyl-diphospho-N-acetylmuramoyl-(N-acetylglucosamine)-L-alanyl-D-glutaminyl-meso-2,6-diaminopimeloyl-D-alanyl-D-alanine in the cytosol. glutamine synthetase (uaagmda) (EC 6.3.1.2), encoded by SAG0093_RS115930.
- Peptidoglycan polymer (n-1 subunits) + proton + Undecaprenyl-diphospho-N-acetylmuramoyl-(N-acetylglucosamine)-L-ala-D-glu-meso-2,6-diaminopimeloyl-D-ala-D-ala → Peptidoglycan polymer (n subunits) + Carbon dioxide + Undecaprenyl diphosphate in the cytosol. Peptidoglycan subunit synthesis, encoded by SAG0093_RS117735 or SAG0093_RS116950 or SAG0093_RS117490.
- Water + Undecaprenyl diphosphate → proton + hydrogenphosphate + Undecaprenyl phosphate in the cytosol. undecaprenyl-diphosphatase (EC 3.6.1.27), encoded by WP_000905325.1 or SAG0093_RS117155.
- Peptidoglycan polymer (n-1 subunits) + Prenol-45n teichoic acid-glucose substituted ⇌ glycerol teichoic acid (n=45), linked, glucose substituted + Undecaprenyl phosphate in the cytosol. Teichoic acid glucose substituted export, no gene assigned.
- Peptidoglycan polymer (n-1 subunits) + Prenol-45n teichoic acid ⇌ glycerol teichoic acid (n=45), linked, unsubstituted + Undecaprenyl phosphate in the cytosol. Teichoic acid unsubstituted export, no gene assigned.
- Prenol-45n teichoic acid + 45 UDPglucose ⇌ 45 proton + Prenol-45n teichoic acid-glucose substituted + 45 UDP in the cytosol. Polyglycerol-phosphate alpha-glucosyltransferase, no gene assigned.
- Ethanolamine → Acetaldehyde + Ammonium in the cytosol. Ethanolamine ammonia-lyase (EC 4.3.1.7), encoded by WP_000572890.1 or SAG0093_RS113690.
- Acetyl-CoA + D-Glucosamine 1-phosphate → N-Acetyl-D-glucosamine 1-phosphate + Coenzyme A + proton in the cytosol. glucosamine-1-phosphate N-acetyltransferase (EC 2.3.1.157), encoded by 1105278.3.1309_5_4.peg.
- ATP + Ammonium + Undecaprenyl-diphospho-N-acetylmuramoyl-(N-acetylglucosamine)-L-alanyl-D-glutamyl-L-lysyl-D-alanyl-D-alanine → ADP + proton + hydrogenphosphate + Undecaprenyl-diphospho-N-acetylmuramoyl-(N-acetylglucosamine)-L-alanyl-D-glutaminyl-L-lysyl-D-alanyl-D-alanine in the cytosol. glutamine synthetase (uaaAgld) (EC 6.3.1.2), encoded by SAG0093_RS115930.
- Glycerol 3-phosphate + fa6coa,Iso-C16:0 CoA Isohexadecanoyl-CoA ⇌ 1-hexadecanoyl-sn-glycerol 3-phosphate + Coenzyme A in the cytosol. Hexadecanoyl(palmitoyl)-glycerol-3-phosphate O-acyltransferase, encoded by WP_001021324.1 or (SAG0093_RS114445 and SAG0093_RS113810).
- 1,2-Diisoheptadecanoyl-sn-glycerol + UDPglucose ⇌ proton + Monoglucosyl-1,2 diisoheptadecanoylglycerol + UDP in the cytosol. isoheptadecanoyl-UDP-glucosyltransferase (monoglucosyl), no gene assigned.
- Monoglucosyl-1,2 diisoheptadecanoylglycerol + UDPglucose ⇌ Diglucosyl-1,2 diisoheptadecanoylglycerol + proton + UDP in the cytosol. isoheptadecanoyl-UDP-glucosyltransferase (diglucosyl), no gene assigned.
- 24 CDPglycerol + Diglucosyl-1,2 diisoheptadecanoylglycerol ⇌ 24 CMP + 24 proton + Isoheptadecanoyllipoteichoic acid (n=24), linked, unsubstituted in the cytosol. isoheptadecanoyl-lipoteichoic acid synthesis (n=24), linked, unsubstituted (EC 2.7.8.12), no gene assigned.
- Isoheptadecanoyllipoteichoic acid (n=24), linked, unsubstituted + 24 UDPglucose ⇌ 24 proton + Isoheptadecanoyllipoteichoic acid (n=24), linked, glucose substituted + 24 UDP in the cytosol. Isoheptadecanoyl-lipoteichoic acid synthesis n=24 linked glucose substituted, no gene assigned.
- 24 D-alanine + 24 ATP + Isoheptadecanoyllipoteichoic acid (n=24), linked, unsubstituted → 24 AMP + 24 Water + Isoheptadecanoyllipoteichoic acid (n=24), linked, D-alanine substituted + 24 Diphosphate in the cytosol. Isoheptadecanoyl-lipoteichoic acid synthesis n=24 unlinked D-alanine substituted, encoded by SAG0093_RS116050.
- Isoheptadecanoyllipoteichoic acid (n=24), linked, unsubstituted + 24 UDP-N-acetyl-alpha-D-glucosamine(2-) ⇌ 24 proton + Isoheptadecanoyllipoteichoic acid (n=24), linked, N-acetyl-D-glucosamine + 24 UDP in the cytosol. isoheptadecanoyl-lipoteichoic acid synthesis (n=24), linked, N-acetylglucosamine substituted (EC 2.7.8.-), encoded by SAG0093_RS117165.
- D-Glucosamine 1-phosphate ⇌ D-Glucosamine 6-phosphate in the cytosol. phosphoglucosamine mutase (EC 5.4.2.10), encoded by 1105278.3.1692_3.peg.
- Glycerol 3-phosphate + Stearoyl-CoA (n-C18:0CoA) → 1-octadecanoyl-sn-glycerol 3-phosphate + Coenzyme A in the cytosol. Stearoyl-glycerol-3-phosphate O-acyltransferase, encoded by WP_001021324.1 or (SAG0093_RS114445 and SAG0093_RS113810).
- 1,2-Diacyl-sn-glycerol (dioctadecanoyl, n-C18:0) + UDPglucose → proton + Monoglucosyl-1,2 distearoylglycerol + UDP in the cytosol. Stearoyl-UDP-glucosyltransferase monoglucosyl, no gene assigned.
- Monoglucosyl-1,2 distearoylglycerol + UDPglucose → Diglucosyl-1,2 distearoylglycerol + proton + UDP in the cytosol. Stearoyl-UDP-glucosyltransferase diglucosyl, no gene assigned.
- 24 CDPglycerol + Diglucosyl-1,2 distearoylglycerol ⇌ 24 CMP + 24 proton + Stearoyllipoteichoic acid (n=24), linked, unsubstituted in the cytosol. stearoyl-lipoteichoic acid synthesis (n=24), linked, unsubstituted (EC 2.7.8.12), no gene assigned.
- Stearoyllipoteichoic acid (n=24), linked, unsubstituted + 24 UDPglucose ⇌ 24 proton + Stearoyllipoteichoic acid (n=24), linked, glucose substituted + 24 UDP in the cytosol. Stearoyl-lipoteichoic acsd synthesis n=24 linked glucose substituted, no gene assigned.
- 24 D-alanine + 24 ATP + Stearoyllipoteichoic acid (n=24), linked, unsubstituted → 24 AMP + 24 Water + 24 Diphosphate + Stearoyllipoteichoic acid (n=24), linked, D-alanine substituted in the cytosol. Stearoyl-lipoteichoic acid synthesis n=24 unlinked D-alanine substituted, encoded by SAG0093_RS116050.
- Stearoyllipoteichoic acid (n=24), linked, unsubstituted + 24 UDP-N-acetyl-alpha-D-glucosamine(2-) ⇌ 24 proton + Stearoyllipoteichoic acid (n=24), linked, N-acetyl-D-glucosamine + 24 UDP in the cytosol. stearoyl-lipoteichoic acid synthesis (n=24), linked, N-acetylglucosamine substituted (EC 2.7.8.-), encoded by SAG0093_RS117165.
- Glycerol 3-phosphate + Tetradecanoyl-CoA (n-C14:0CoA) ⇌ 1-tetradecanoyl-sn-glycerol 3-phosphate + Coenzyme A in the cytosol. Tetradecanoyl-CoA(myristoyl)-glycerol-3-phosphate O-acyltransferase, encoded by WP_001021324.1 or (SAG0093_RS114445 and SAG0093_RS113810).
- dTDP-4-dehydro-6-deoxy-alpha-D-glucose(2-) → dTDP-4-dehydro-6-deoxy-L-mannose(2-) in the cytosol. DTDP-4-Dehydrorhamnose 3, 5-Epimerase (EC 5.1.3.13), encoded by WP_000139158.1 or SAG0093_RS113410.
- 24 CDPglycerol + Diglucosyl-1,2 dianteisoheptadecanoylglycerol ⇌ Anteisoheptadecanoyllipoteichoic acid (n=24), linked, unsubstituted + 24 CMP + 24 proton in the cytosol. anteisoheptadecanoyl-lipoteichoic acid synthesis (n=24), linked, unsubstituted (EC 2.7.8.12), no gene assigned.
- Anteisoheptadecanoyllipoteichoic acid (n=24), linked, unsubstituted + 24 UDPglucose ⇌ Anteisoheptadecanoyllipoteichoic acid (n=24), linked, glucose substituted + 24 proton + 24 UDP in the cytosol. Anteisoheptadecanoyl-lipoteichoic acid synthesis n=24 linked glucose substituted, no gene assigned.
- Anteisoheptadecanoyllipoteichoic acid (n=24), linked, unsubstituted + 24 D-alanine + 24 ATP → Anteisoheptadecanoyllipoteichoic acid (n=24), linked, D-alanine substituted + 24 AMP + 24 Water + 24 Diphosphate in the cytosol. Anteisoheptadecanoyl-lipoteichoic acid synthesis n=24 unlinked D-alanine substituted, encoded by SAG0093_RS116050.
- Anteisoheptadecanoyllipoteichoic acid (n=24), linked, unsubstituted + 24 UDP-N-acetyl-alpha-D-glucosamine(2-) ⇌ Anteisoheptadecanoyllipoteichoic acid (n=24), linked, N-acetyl-D-glucosamine + 24 proton + 24 UDP in the cytosol. anteisoheptadecanoyl-lipoteichoic acid synthesis (n=24), linked, N-acetylglucosamine substituted (EC 2.7.8.-), encoded by SAG0093_RS117165.
- 24 D-alanine + 24 ATP + Myristoyllipoteichoic acid (n=24), linked, unsubstituted → 24 AMP + 24 Water + Myristoyllipoteichoic acid (n=24), linked, D-alanine substituted + 24 Diphosphate in the cytosol. Myristoyl-lipoteichoic acid synthesis n=24 unlinked D-alanine substituted, encoded by SAG0093_RS116050.
- 24 D-alanine + 24 ATP + Palmitoyllipoteichoic acid (n=24), linked, unsubstituted → 24 AMP + 24 Water + Palmitoyllipoteichoic acid (n=24), linked, D-alanine substituted + 24 Diphosphate in the cytosol. Palmitoyl-lipoteichoic acid synthesis n=24 unlinked D-alanine substituted, encoded by SAG0093_RS116050.
- Anteisopentadecanoyllipoteichoic acid (n=24), linked, unsubstituted + 24 D-alanine + 24 ATP → Anteisopentadecanoyllipoteichoic acid (n=24), linked, D-alanine substituted + 24 AMP + 24 Water + 24 Diphosphate in the cytosol. Anteisopentadecanoyl-lipoteichoic acid synthesis n=24 unlinked D-alanine substituted, encoded by SAG0093_RS116050.
- 24 D-alanine + 24 ATP + Isotetradecanoyllipoteichoic acid (n=24), linked, unsubstituted → 24 AMP + 24 Water + Isotetradecanoyllipoteichoic acid (n=24), linked, D-alanine substituted + 24 Diphosphate in the cytosol. Isotetradecanoyl-lipoteichoic acid synthesis n=24 unlinked D-alanine substituted, encoded by SAG0093_RS116050.
- 24 D-alanine + 24 ATP + Isopentadecanoyllipoteichoic acid (n=24), linked, unsubstituted → 24 AMP + 24 Water + Isopentadecanoyllipoteichoic acid (n=24), linked, D-alanine substituted + 24 Diphosphate in the cytosol. Isopentadecanoyl-lipoteichoic acid synthesis n=24 unlinked D-alanine substituted, encoded by SAG0093_RS116050.
- 24 D-alanine + 24 ATP + Isohexadecanoyllipoteichoic acid (n=24), linked, unsubstituted → 24 AMP + 24 Water + Isohexadecanoyllipoteichoic acid (n=24), linked, D-alanine substituted + 24 Diphosphate in the cytosol. Isohexadecanoyl-lipoteichoic acid synthesis n=24 unlinked D-alanine substituted, encoded by SAG0093_RS116050.
- Myristoyllipoteichoic acid (n=24), linked, unsubstituted + 24 UDP-N-acetyl-alpha-D-glucosamine(2-) ⇌ 24 proton + Myristoyllipoteichoic acid (n=24), linked, N-acetyl-D-glucosamine + 24 UDP in the cytosol. myristoyl-lipoteichoic acid synthesis (n=24), linked, N-acetylglucosamine substituted (EC 2.7.8.-), encoded by SAG0093_RS117165.
- Palmitoyllipoteichoic acid (n=24), linked, unsubstituted + 24 UDP-N-acetyl-alpha-D-glucosamine(2-) ⇌ 24 proton + Palmitoyllipoteichoic acid (n=24), linked, N-acetyl-D-glucosamine + 24 UDP in the cytosol. palmitoyl-lipoteichoic acid synthesis (n=24), linked, N-acetylglucosamine substituted (EC 2.7.8.-), encoded by SAG0093_RS117165.
- Anteisopentadecanoyllipoteichoic acid (n=24), linked, unsubstituted + 24 UDP-N-acetyl-alpha-D-glucosamine(2-) ⇌ Anteisopentadecanoyllipoteichoic acid (n=24), linked, N-acetyl-D-glucosamine + 24 proton + 24 UDP in the cytosol. anteisopentadecanoyl-lipoteichoic acid synthesis (n=24), linked, N-acetylglucosamine substituted (EC 2.7.8.-), encoded by SAG0093_RS117165.
- Isotetradecanoyllipoteichoic acid (n=24), linked, unsubstituted + 24 UDP-N-acetyl-alpha-D-glucosamine(2-) ⇌ 24 proton + Isotetradecanoyllipoteichoic acid (n=24), linked, N-acetyl-D-glucosamine + 24 UDP in the cytosol. isotetradecanoyl-lipoteichoic acid synthesis (n=24), linked, N-acetylglucosamine substituted (EC 2.7.8.-), encoded by SAG0093_RS117165.
- Isopentadecanoyllipoteichoic acid (n=24), linked, unsubstituted + 24 UDP-N-acetyl-alpha-D-glucosamine(2-) ⇌ 24 proton + Isopentadecanoyllipoteichoic acid (n=24), linked, N-acetyl-D-glucosamine + 24 UDP in the cytosol. isopentadecanoyl-lipoteichoic acid synthesis (n=24), linked, N-acetylglucosamine substituted (EC 2.7.8.-), encoded by SAG0093_RS117165.
- Isohexadecanoyllipoteichoic acid (n=24), linked, unsubstituted + 24 UDP-N-acetyl-alpha-D-glucosamine(2-) ⇌ 24 proton + Isohexadecanoyllipoteichoic acid (n=24), linked, N-acetyl-D-glucosamine + 24 UDP in the cytosol. isohexadecanoyl-lipoteichoic acid synthesis (n=24), linked, N-acetylglucosamine substituted (EC 2.7.8.-), encoded by SAG0093_RS117165.
- proton + Nicotinamide adenine dinucleotide phosphate - reduced + UDP-N-acetyl-3-O-(1-carboxyvinyl)-D-glucosamine → Nicotinamide adenine dinucleotide phosphate + UDP-N-acetylmuramate in the cytosol. UDP-N-acetylenolpyruvoylglucosamine reductase (EC 1.1.1.158), encoded by murB or SAG0093_RS114680.
- L-alanine + ATP + UDP-N-acetylmuramate → ADP + proton + hydrogenphosphate + UDP-N-acetylmuramoyl-L-alanine in the cytosol. UDP-N-acetylmuramoyl-L-alanine synthetase (EC 6.3.2.8), encoded by SAG0093_RS115180.
- ATP + D-Glutamate + UDP-N-acetylmuramoyl-L-alanine → ADP + proton + hydrogenphosphate + UDP-N-acetylmuramoyl-L-alanyl-D-glutamate in the cytosol. UDP-N-acetylmuramoyl-L-alanyl-D-glutamate synthetase (EC 6.3.2.9), encoded by SAG0093_RS119495 or WP_000849675.1.
- ATP + L-lysine + UDP-N-acetylmuramoyl-L-alanyl-D-glutamate ⇌ ADP + proton + hydrogenphosphate + UDP-N-acetylmuramoyl-L-alanyl-alpha-D-glutamyl-L-lysine in the cytosol. UDP-N-acetylmuramoyl-L-alanyl-D-glutamate:L-lysine ligase, encoded by SAG0093_RS120625 or WP_000412413.1.
- meso-2,6-Diaminoheptanedioate + ATP + UDP-N-acetylmuramoyl-L-alanyl-D-glutamate → ADP + proton + hydrogenphosphate + UDP-N-acetylmuramoyl-L-alanyl-D-gamma-glutamyl-meso-2,6-diaminopimelate in the cytosol. UDP-N-acetylmuramoyl-L-alanyl-D-glutamyl-meso-2,6-diaminopimelate synthetase (EC 6.3.2.13), no gene assigned.
- D-Alanyl-D-alanine + ATP + UDP-N-acetylmuramoyl-L-alanyl-D-gamma-glutamyl-meso-2,6-diaminopimelate → ADP + proton + hydrogenphosphate + UDP-N-acetylmuramoyl-L-alanyl-D-glutamyl-meso-2,6-diaminopimeloyl-D-alanyl-D-alanine in the cytosol. UDP-N-acetylmuramoyl-L-alanyl-D-glutamyl-meso-2,6-diaminopimeloyl-D-alanyl-D-alanine synthetase (EC 6.3.2.15), no gene assigned.
- Farnesyl diphosphate + 8 Isopentenyl diphosphate → 8 Diphosphate + Undecaprenyl diphosphate in the cytosol. Undecaprenyl diphosphate synthase (EC 2.5.1.31), encoded by SAG0093_RS116370.
- 2-Octaprenyl-6-methoxy-1,4-benzoquinone + S-Adenosyl-L-methionine → 2-Octaprenyl-3-methyl-6-methoxy-1,4-benzoquinone + S-Adenosyl-L-homocysteine + proton in the cytosol. URFGTT (EC 2.1.1.-), encoded by 1105278.3.381_13.peg or 1105278.3.383_13.peg.